Peptidoglycan biosynthesis - Pseudoalteromonas translucida TAC125
KEGG pathway pha00550
Organism: Pseudoalteromonas translucida TAC125 (Prokaryotes > Bacteria > other Gammaproteobacteria > Pseudoalteromonas)
Genes are placed on KEGG's reference pathway by orthology. The organism may not use every step.
Class: Metabolism > Glycan biosynthesis and metabolism

Peptidoglycan is a macromolecule made of long aminosugar strands cross-linked by short peptides. It forms the cell wall in bacteria surrounding the cytoplasmic membrane. The glycan strands are typically comprised of repeating N-acetylglucosamine (GlcNAc) and N-acetylmuramic acid (MurNAc) disaccharides. Each MurNAc is linked to a peptide of three to five amino acid residues. Disaccharide subunits are first assembled on the cytoplasmic side of the bacterial membrane on a polyisoprenoid anchor (lipid I and II). Polymerization of disaccharide subunits by transglycosylases and cross-linking of glycan strands by transpeptidases occur on the other side of the membrane. Bacterial cell wall biosynthesis inhibitors form a major class of antibiotics.

Reactions:
  UDP-N-acetyl-alpha-D-glucosamine => UDP-N-acetyl-3-(1-carboxyvinyl)-D-glucosamine. Phosphoenolpyruvate + UDP-N-acetyl-alpha-D-glucosamine <=> UDP-N-acetyl-3-(1-carboxyvinyl)-D-glucosamine + Orthophosphate (R00660, EC 2.5.1.7). Catalysed by UDP-N-acetylglucosamine 1-carboxyvinyltransferase: murA (PSHAa2538).
  UDP-N-acetyl-3-(1-carboxyvinyl)-D-glucosamine => UDP-N-acetylmuramate. UDP-N-acetylmuramate + NAD+ <=> UDP-N-acetyl-3-(1-carboxyvinyl)-D-glucosamine + NADH + H+ (R03191, EC 1.3.1.98). Catalysed by UDP-N-acetylmuramate dehydrogenase: murB (PSHAa2914).
  UDP-N-acetylmuramate => UDP-N-acetylmuramoyl-L-alanine. ATP + UDP-N-acetylmuramate + L-Alanine <=> ADP + Orthophosphate + UDP-N-acetylmuramoyl-L-alanine (R03193, EC 6.3.2.8). Catalysed by UDP-N-acetylmuramate--alanine ligase: murC (PSHAa2503).
  UDP-N-acetylmuramoyl-L-alanine => UDP-N-acetylmuramoyl-L-alanyl-D-glutamate. ATP + UDP-N-acetylmuramoyl-L-alanine + D-Glutamate <=> ADP + Orthophosphate + UDP-N-acetylmuramoyl-L-alanyl-D-glutamate (R02783, EC 6.3.2.9). Catalysed by UDP-N-acetylmuramoylalanine--D-glutamate ligase: murD (PSHAa2506).
  UDP-N-acetylmuramoyl-L-alanyl-gamma-D-glutamyl-L-lysine + D-Alanyl-D-alanine => UDPMurNAc(oyl-L-Ala-D-gamma-Glu-L-Lys-D-Ala-D-Ala). ATP + UDP-N-acetylmuramoyl-L-alanyl-gamma-D-glutamyl-L-lysine + D-Alanyl-D-alanine <=> ADP + Orthophosphate + UDPMurNAc(oyl-L-Ala-D-gamma-Glu-L-Lys-D-Ala-D-Ala) (R04573, EC 6.3.2.10). Catalysed by UDP-N-acetylmuramoyl-tripeptide--D-alanyl-D-alanine ligase: murF (PSHAa2508).
  UDPMurNAc(oyl-L-Ala-D-gamma-Glu-L-Lys-D-Ala-D-Ala) + di-trans,poly-cis-Undecaprenyl phosphate => MurAc(oyl-L-Ala-D-gamma-Glu-L-Lys-D-Ala-D-Ala)-diphospho-undecaprenol. UDPMurNAc(oyl-L-Ala-D-gamma-Glu-L-Lys-D-Ala-D-Ala) + di-trans,poly-cis-Undecaprenyl phosphate <=> UMP + MurAc(oyl-L-Ala-D-gamma-Glu-L-Lys-D-Ala-D-Ala)-diphospho-undecaprenol (R05629, EC 2.7.8.13). Catalysed by phospho-N-acetylmuramoyl-pentapeptide-transferase: mraY (PSHAa2507).
  MurAc(oyl-L-Ala-D-gamma-Glu-L-Lys-D-Ala-D-Ala)-diphospho-undecaprenol => Undecaprenyl-diphospho-N-acetylmuramoyl-(N-acetylglucosamine)-L-alanyl-gamma-D-glutamyl-L-lysyl-D-alanyl-D-alanine. MurAc(oyl-L-Ala-D-gamma-Glu-L-Lys-D-Ala-D-Ala)-diphospho-undecaprenol + UDP-N-acetyl-alpha-D-glucosamine <=> Undecaprenyl-diphospho-N-acetylmuramoyl-(N-acetylglucosamine)-L-alanyl-gamma-D-glutamyl-L-lysyl-D-alanyl-D-alanine + UDP (R05662, EC 2.4.1.227). Catalysed by UDP-N-acetylglucosamine--N-acetylmuramyl-(pentapeptide) pyrophosphoryl-undecaprenol N-acetylglucosamine transferase: murG (PSHAa2504).
  UDP-N-acetylmuramoyl-L-alanyl-D-glutamate => UDP-N-acetylmuramoyl-L-alanyl-gamma-D-glutamyl-meso-2,6-diaminopimelate. ATP + UDP-N-acetylmuramoyl-L-alanyl-D-glutamate + meso-2,6-Diaminoheptanedioate <=> ADP + Orthophosphate + UDP-N-acetylmuramoyl-L-alanyl-gamma-D-glutamyl-meso-2,6-diaminopimelate (R02788, EC 6.3.2.13). Catalysed by UDP-N-acetylmuramoyl-L-alanyl-D-glutamate--2,6-diaminopimelate ligase: murE (PSHAa2509).
  UDP-N-acetylmuramoyl-L-alanyl-gamma-D-glutamyl-meso-2,6-diaminopimelate + D-Alanyl-D-alanine => UDP-N-acetylmuramoyl-L-alanyl-D-glutamyl-6-carboxy-L-lysyl-D-alanyl-D-alanine. ATP + UDP-N-acetylmuramoyl-L-alanyl-gamma-D-glutamyl-meso-2,6-diaminopimelate + D-Alanyl-D-alanine <=> ADP + Orthophosphate + UDP-N-acetylmuramoyl-L-alanyl-D-glutamyl-6-carboxy-L-lysyl-D-alanyl-D-alanine (R04617, EC 6.3.2.10). Catalysed by UDP-N-acetylmuramoyl-tripeptide--D-alanyl-D-alanine ligase: murF.
  UDP-N-acetylmuramoyl-L-alanyl-D-glutamyl-6-carboxy-L-lysyl-D-alanyl-D-alanine + di-trans,poly-cis-Undecaprenyl phosphate => Undecaprenyl-diphospho-N-acetylmuramoyl-L-alanyl-D-glutamyl-meso-2,6-diaminopimeloyl-D-alanyl-D-alanine. UDP-N-acetylmuramoyl-L-alanyl-D-glutamyl-6-carboxy-L-lysyl-D-alanyl-D-alanine + di-trans,poly-cis-Undecaprenyl phosphate <=> UMP + Undecaprenyl-diphospho-N-acetylmuramoyl-L-alanyl-D-glutamyl-meso-2,6-diaminopimeloyl-D-alanyl-D-alanine (R05630, EC 2.7.8.13). Catalysed by phospho-N-acetylmuramoyl-pentapeptide-transferase: mraY.
  Undecaprenyl-diphospho-N-acetylmuramoyl-L-alanyl-D-glutamyl-meso-2,6-diaminopimeloyl-D-alanyl-D-alanine => Undecaprenyl-diphospho-N-acetylmuramoyl-(N-acetylglucosamine)-L-alanyl-D-glutamyl-meso-2,6-diaminopimeloyl-D-alanyl-D-alanine. Undecaprenyl-diphospho-N-acetylmuramoyl-L-alanyl-D-glutamyl-meso-2,6-diaminopimeloyl-D-alanyl-D-alanine + UDP-N-acetyl-alpha-D-glucosamine <=> Undecaprenyl-diphospho-N-acetylmuramoyl-(N-acetylglucosamine)-L-alanyl-D-glutamyl-meso-2,6-diaminopimeloyl-D-alanyl-D-alanine + UDP (R05032, EC 2.4.1.227). Catalysed by UDP-N-acetylglucosamine--N-acetylmuramyl-(pentapeptide) pyrophosphoryl-undecaprenol N-acetylglucosamine transferase: murG.
  UDP-N-acetyl-3-(1-carboxyvinyl)-D-glucosamine => UDP-N-acetylmuramate. UDP-N-acetylmuramate + NADP+ <=> UDP-N-acetyl-3-(1-carboxyvinyl)-D-glucosamine + NADPH + H+ (R03192, EC 1.3.1.98). Catalysed by UDP-N-acetylmuramate dehydrogenase: murB.
  D-Alanine <=> D-Alanyl-D-alanine. ATP + 2 D-Alanine <=> ADP + Orthophosphate + D-Alanyl-D-alanine (R01150, EC 6.3.2.4). Catalysed by D-alanine-D-alanine ligase: ddlB (PSHAa2502).
  trans,trans-Farnesyl diphosphate => di-trans,poly-cis-Undecaprenyl diphosphate. trans,trans-Farnesyl diphosphate + 8 Isopentenyl diphosphate <=> di-trans,poly-cis-Undecaprenyl diphosphate + 8 Diphosphate (R06447, EC 2.5.1.31). Catalysed by undecaprenyl diphosphate synthase: ispU (PSHAa2032).
  di-trans,poly-cis-Undecaprenyl diphosphate => di-trans,poly-cis-Undecaprenyl phosphate. di-trans,poly-cis-Undecaprenyl diphosphate + H2O <=> di-trans,poly-cis-Undecaprenyl phosphate + Orthophosphate (R05627, EC 3.6.1.27). Catalysed by undecaprenyl-diphosphatase: PSHAb0269, PSHAa2300.

Other genes on the map:
  mrcA (PSHAa2721): Murein polymerase, bifunctional murein transglycosylase (N-terminal) and transpeptidase (C-terminal); penicillin-binding protein PBP1A [K05366; EC 2.4.99.28, 3.4.16.4]
  mrcB (PSHAa2256): Murein polymerase, bifunctional murein transglycosylase and transpeptidase; penicillin-binding protein PBP1B; dimeric [K05365; EC 2.4.99.28, 3.4.16.4]
  mrdA (PSHAa1025): cell elongation-specific transpeptidase of penicillin-binding protein 2 (peptidoglycan synthetase) [K05515; EC 3.4.16.4]
  ftsI (PSHAa2510): division-specific transpeptidase, penicillin-binding protein 3 [K03587; EC 3.4.16.4]
  dacA (PSHAa1022): D-alanyl-D-alanine carboxypeptidase, penicillin-binding protein 5 [K07258; EC 3.4.16.4]
  conserved protein of unknown function (PSHAa0522): putative peptidase with beta-lactamase domain (partial match) [K21469; EC 3.4.16.4]
